L-leucine biosynthesis in an organism or community that the file does not name
Subsystem of GCA_000297775.1 (dienerlab/2026_strain_course), a genome-scale metabolic model of an organism or community that the file does not name. It holds 11 reactions and 7 genes.

reaction | equation | compartment | EC | gene rule | PMID
rxn00735_c0: (2R,3S)-3-methylmalate:NAD+ oxidoreductase | NAD + D-erythro-3-Methylmalate → NADH + CO2 + 2-Oxobutyrate | cytosol | 1.1.1.85 | JH815516_1_23 | -
rxn00806_c0: L-Leucine:2-oxoglutarate aminotransferase | 2-Oxoglutarate + L-Leucine ⇌ L-Glutamate + 4MOP | cytosol | 2.6.1.6, 2.6.1.42 | JH815513_1_412 | -
rxn00903_c0: L-Valine:2-oxoglutarate aminotransferase | 2-Oxoglutarate + L-Valine ⇌ L-Glutamate + 3-Methyl-2-oxobutanoate | cytosol | 2.6.1.6, 2.6.1.42 | JH815513_1_412 | -
rxn01575_c0: L-Isoleucine:2-oxoglutarate aminotransferase | 2-Oxoglutarate + L-Isoleucine ⇌ L-Glutamate + 3MOP | cytosol | 2.6.1.6, 2.6.1.42 | JH815513_1_412 | -
rxn00902_c0: acetyl-CoA:3-methyl-2-oxobutanoate C-acetyltransferase (thioester-hydrolysing, carboxymethyl-forming) | H2O + Acetyl-CoA + 3-Methyl-2-oxobutanoate → H+ + CoA + 2-Isopropylmalate | cytosol | 2.3.3.13 | JH815516_1_22 | -
rxn02789_c0: 2-Isopropylmalate hydro-lyase | 2-Isopropylmalate ⇌ H2O + 2-Isopropylmaleate | cytosol | 4.2.1.33 | (JH815513_1_108 or JH815516_1_25) and (JH815513_1_109 or JH815516_1_24) | -
rxn02811_c0: 3-Isopropylmalate hydro-lyase | 3-Isopropylmalate ⇌ H2O + 2-Isopropylmaleate | cytosol | 4.2.1.33 | (JH815513_1_108 or JH815516_1_25) and (JH815513_1_109 or JH815516_1_24) | -
rxn12193_c0: 3-isopropylmalate dehydratase | 2-Isopropylmalate ⇌ 3-Isopropylmalate | cytosol | 4.2.1.33 | (JH815513_1_108 or JH815516_1_25) and (JH815513_1_109 or JH815516_1_24) | -
rxn03062_c0: 3-Isopropylmalate:NAD+ oxidoreductase | NAD + 3-Isopropylmalate ⇌ H+ + NADH + 2-isopropyl-3-oxosuccinate | cytosol | 1.1.1.85 | JH815516_1_23 | -
rxn01208_c0: 2-Oxo-4-methyl-3-carboxypentanoate decarboxylation | H+ + 2-isopropyl-3-oxosuccinate → CO2 + 4MOP | cytosol | 1.1.1.85 | - | -
rxn11245_c0: 3-isopropylmalate dehydrogenase | NAD + 3-Isopropylmalate → NADH + CO2 + 4MOP | cytosol | 1.1.1.85 | JH815516_1_23 | -

Genes: JH815516_1_23, JH815513_1_412, JH815516_1_22, JH815513_1_108, JH815516_1_25, JH815513_1_109, JH815516_1_24